# DNA replication - Altererythrobacter sp. N1
KEGG pathway altn03030
Organism: Altererythrobacter sp. N1 (Prokaryotes > Bacteria > Alphaproteobacteria > Altererythrobacter)
Derived from the reference map by orthology, which does not show that the pathway is active here.
Only part of this genome's gene assignments is listed here.
Class: Genetic Information Processing > Replication and repair

A complex network of interacting proteins and enzymes is required for DNA replication. Generally, DNA replication follows a multistep enzymatic pathway. At the DNA replication fork, a DNA helicase (DnaB or MCM complex) precedes the DNA synthetic machinery and unwinds the duplex parental DNA in cooperation with the SSB or RPA. On the leading strand, replication occurs continuously in a 5 to 3 direction, whereas on the lagging strand, DNA replication occurs discontinuously by synthesis and joining of short Okazaki fragments. In prokaryotes, the leading strand replication apparatus consists of a DNA polymerase (pol III core), a sliding clamp (beta), and a clamp loader (gamma delta complex). The DNA primase (DnaG) is needed to form RNA primers. Normally, during replication of the lagging-strand DNA template, an RNA primer is removed either by an RNase H or by the 5 to 3 exonuclease activity of DNA pol I, and the DNA ligase joins the Okazaki fragments. In eukaryotes, three DNA polymerases (alpha, delta, and epsilon) have been identified. DNA primase forms a permanent complex with DNA polymerase alpha. PCNA and RFC function as a clamp and a clamp loader. FEN 1 and RNase H1 remove the RNA from the Okazaki fragments and DNA ligase I joins the DNA.

## Genes
ligA (LBX01_10900): DNA ligase (NAD+) [K01972; EC 6.5.1.2]
dnaG (LBX01_12340): DNA primase [K02316; EC 2.7.7.101]
polA (LBX01_01335): DNA polymerase I [K02335; EC 2.7.7.7]
dnaE (LBX01_11055): DNA polymerase III subunit alpha [K02337; EC 2.7.7.7]
dnaN (LBX01_12955): DNA polymerase III subunit beta [K02338; EC 2.7.7.7]
rnhA (LBX01_16170): ribonuclease HI [K03469; EC 3.1.26.4]
